ModelinRefCondition_sqdg181_9_c (bgoli/cbmpy-dev): Cysteine Metabolism
Organism: an organism or community that the file does not name
6 reactions.
The model file names no subsystems; reactions are grouped by the subsystem or pathway that their identifiers have in BiGG, VMH, KEGG or MetaCyc, so a group may be only a fragment of its pathway.

- ATP + Adenosine 5'-phosphosulfate => ADP + H+ + 3'-Phosphoadenylyl sulfate in the cytosol. adenylyl-sulfate kinase (EC 2.7.1.25), no gene assigned.
- 3'-Phosphoadenylyl sulfate + Reduced thioredoxin => 2 H+ + Adenosine 3',5'-bisphosphate + Sulfite + Oxidized thioredoxin in the cytosol. phosphoadenylyl-sulfate reductase (thioredoxin) (EC 1.8.4.8), no gene assigned.
- H2O + Adenosine 3',5'-bisphosphate => Phosphate + AMP in the cytosol. 3',5'-bisphosphate nucleotidase (EC 3.1.3.7, 3.1.3.97), no gene assigned.
- Cys-Gly + H2O => Glycine + L-Cysteine in the cytosol. Alanyl aminopeptidase (cys-gly) (EC 3.4.11.1, 3.4.11.2, 3.4.11.23), no gene assigned.
- 2-Oxoglutarate + L-Cysteine <=> L-Glutamate + Mercaptopyruvate in the cytosol. cysteine transaminase (EC 2.6.1.1, 2.6.1.3), no gene assigned.
- O-Acetyl-L-serine + Hydrogen sulfide => H+ + Acetate + L-Cysteine in the cytosol. cysteine synthase (EC 2.5.1.47, 2.5.1.65), no gene assigned.